One subsystem of SRR9274568.asm1 (Gibbons-Lab/2021_microbiome_course_data), a genome-scale metabolic model of an organism or community that the file does not name: 3 reactions and 2 genes.
The model file names no subsystems; reactions are grouped by the subsystem or pathway that their identifiers have in BiGG, VMH, KEGG or MetaCyc, so a group may be only a fragment of its pathway.

- ATP + (R)-Glycerate → 3-Phospho-D-glycerate + ADP + H+ in the cytosol. Glycerate kinase (EC 2.7.1.31), encoded by k141_16_39.
- Glyoxylate + H+ + NADH → Glycolate + NAD+ in the cytosol. Glycolate dehydrogenase (NAD) (EC 1.1.1.26, 1.1.1.29, 1.1.1.79), encoded by k141_22_79.
- Glyoxylate + H+ + NADPH → Glycolate + NADP+ in the cytosol. Glycolate dehydrogenase (NADP) (EC 1.1.1.79), encoded by k141_22_79.

Genes: k141_16_39, k141_22_79

Subsystem: Glyoxylate Metabolism